Pantothenate and CoA biosynthesis in Mucilaginibacter auburnensis
Subsystem of 1457233.0 (lanl/friendlyNets), a genome-scale metabolic model of Mucilaginibacter auburnensis. It holds 14 reactions and 8 genes.
The model file names no subsystems; reactions are grouped by the subsystem or pathway that their identifiers have in BiGG, VMH, KEGG or MetaCyc, so a group may be only a fragment of its pathway.

- PAN + ATP → ADP + H+ + 4-phosphopantothenate in the cytosol. ATP:pantothenate 4'-phosphotransferase (EC 2.7.1.33), encoded by WP_100340190.1.
- CTP + L-Cysteine + 4-phosphopantothenate → (R)-4'-Phosphopantothenoyl-L-cysteine + PPi + CMP + 2 H+ in the cytosol. (R)-4'-Phosphopantothenate:L-cysteine ligase (EC 6.3.2.5), encoded by WP_100339907.1.
- H+ + (R)-4'-Phosphopantothenoyl-L-cysteine → CO2 + Phosphopantetheine in the cytosol. N-[(R)-4'-Phosphopantothenoyl]-L-cysteine carboxy-lyase (EC 4.1.1.36), encoded by WP_100339907.1.
- Phosphopantetheine + ATP → PPi + Dephospho-CoA in the cytosol. ATP:pantetheine-4'-phosphate adenylyltransferase (EC 2.7.7.3), encoded by WP_100340739.1.
- Dephospho-CoA + ATP → ADP + CoA + H+ in the cytosol. ATP:dephospho-CoA 3'-phosphotransferase (EC 2.7.1.24), encoded by WP_100340522.1.
- ATP + L-Cysteine + 4-phosphopantothenate → PPi + AMP + 2 H+ + (R)-4'-Phosphopantothenoyl-L-cysteine in the cytosol. (R)-4'-Phosphopantothenate:L-cysteine ligase (EC 6.3.2.5, 6.3.2.51), encoded by WP_100339907.1.
- N-Pantothenoylcysteine + ATP → ADP + H+ + (R)-4'-Phosphopantothenoyl-L-cysteine in the cytosol. ATP:pantothenate 4'-phosphotransferase (EC 2.7.1.33), encoded by WP_100340190.1.
- Pantetheine + ATP → ADP + H+ + Phosphopantetheine in the cytosol. ATP:pantothenate 4'-phosphotransferase (EC 2.7.1.33, 2.7.1.34), encoded by WP_100340190.1.
- ALCTT + NADPH + H+ ⇌ NADP + 2,3-Dihydroxy-isovalerate in the cytosol. 2,3-Dihydroxy-3-methylbutanoate:NADP+ oxidoreductase (isomerizing) (EC 1.1.1.86), encoded by WP_100341972.1.
- 2,3-Dihydroxy-isovalerate → 3-Methyl-2-oxobutanoate + H2O in the cytosol. 2,3-Dihydroxy-3-methylbutanoate hydro-lyase (EC 4.2.1.9), encoded by WP_100341976.1.
- H2O + 3-Methyl-2-oxobutanoate + 5-10-Methylenetetrahydrofolate ⇌ 2-Dehydropantoate + Tetrahydrofolate in the cytosol. 5,10-Methylenetetrahydrofolate:3-methyl-2-oxobutanoate hydroxymethyltransferase (EC 2.1.2.11), encoded by WP_100342186.1.
- NADPH + H+ + 2-Dehydropantoate → NADP + Pantoate in the cytosol. (R)-Pantoate:NADP+ 2-oxidoreductase (EC 1.1.1.169), no gene assigned.
- H2O + ACP → apo-ACP + 2 H+ + Phosphopantetheine in the cytosol. [Acyl-carrier-protein] 4'-pantetheine-phosphohydrolase (EC 3.1.4.14), encoded by WP_100341934.1.
- CoA + apo-ACP → Adenosine 3-5-bisphosphate + ACP in the cytosol. CoA:apo-[acyl-carrier-protein] pantetheinephosphotransferase (EC 2.7.8.-, 2.7.8.7), no gene assigned.

Genes: WP_100339907.1, WP_100341976.1, WP_100340522.1, WP_100340739.1, WP_100341934.1, WP_100340190.1, WP_100342186.1, WP_100341972.1